One subsystem of EMBL GEMs Oxalobacter formigenes HOxBLS, a genome-scale metabolic model of Oxalobacter formigenes HOxBLS: 3 reactions.
The model file names no subsystems; reactions are grouped by the subsystem or pathway that their identifiers have in BiGG, VMH, KEGG or MetaCyc, so a group may be only a fragment of its pathway.

- Allantoin [extracellular space] + H+ [extracellular space] <-> Allantoin [cytosol] + H+ [cytosol]. Allantoin transport in via proton symport, no gene assigned.
- ATP + Deoxyadenosine -> ADP + DAMP + H+ in the cytosol. Deoxyadenosine kinase (EC 2.7.1.76), no gene assigned.
- ATP + Deoxyguanosine -> ADP + DGMP + H+ in the cytosol. Deoxyguanosine kinase (EC 2.7.1.113, 2.7.1.145, 2.7.1.74), no gene assigned.

Subsystem: Purine metabolism